One subsystem of 1408268.58 (emmamglass/PATHGENN), a genome-scale metabolic model of Corynebacterium ulcerans FRC58: 13 reactions and 4 genes.
The model file names no subsystems; reactions are grouped by the subsystem or pathway that their identifiers have in BiGG, VMH, KEGG or MetaCyc, so a group may be only a fragment of its pathway.
Gene identifiers with a prefix, such as dex:HWD60_13890, appear to be sequence matches in KEGG and can belong to other species.

1. (3S)-3-Hydroxyacyl-CoA hydro-lyase, EC 4.2.1.-, 4.2.1.134, 4.2.1.17
   (S)-3-Hydroxyacyl-CoA <=> trans-2-Enoyl-CoA + H2O  (cytosol)
   Genes: dex:HWD60_13890

2. 3-Hydroxyacyl-Coa Dehydrogenase (C16:0), EC 1.1.1.211, 1.1.1.35
   3-Oxopalmitoyl-CoA + NADH + H+ <=> NAD + (S)-3-Hydroxyhexadecanoyl-CoA  (cytosol)
   Genes: cbw:RR42_s3042

3. Enoyl-Coa Hydratase (C16:0), EC 4.2.1.17, 4.2.1.74
   (S)-3-Hydroxyhexadecanoyl-CoA <=> (2E)-Hexadecenoyl-CoA + H2O  (cytosol)
   Genes: cuq:Cul210931_0734 or cun:Cul210932_0688 or dex:HWD60_13890

4. 3-Hydroxyacyl-Coa Dehydrogenase (C8:0), EC 1.1.1.211, 1.1.1.35
   3-Oxooctanoyl-CoA + NADH + H+ <=> NAD + (S)-Hydroxyoctanoyl-CoA  (cytosol)
   Genes: cbw:RR42_s3042

5. Enoyl-Coa Hydratase (C8:0), EC 4.2.1.17, 4.2.1.74
   (S)-Hydroxyoctanoyl-CoA <=> (2E)-Octenoyl-CoA + H2O  (cytosol)
   Genes: cuq:Cul210931_0734 or cun:Cul210932_0688 or dex:HWD60_13890

6. 3-Hydroxyacyl-Coa Dehydrogenase (C10:0), EC 1.1.1.211, 1.1.1.35
   3-Oxodecanoyl-CoA + NADH + H+ <=> NAD + (S)-Hydroxydecanoyl-CoA  (cytosol)
   Genes: cbw:RR42_s3042

7. Enoyl-Coa Hydratase (C10:0), EC 4.2.1.17, 4.2.1.74
   (S)-Hydroxydecanoyl-CoA <=> (2E)-Decenoyl-CoA + H2O  (cytosol)
   Genes: cuq:Cul210931_0734 or cun:Cul210932_0688 or dex:HWD60_13890

8. 3-Hydroxyacyl-Coa Dehydrogenase (C12:0), EC 1.1.1.211, 1.1.1.35
   3-Oxododecanoyl-CoA + NADH + H+ <=> NAD + (S)-3-Hydroxydodecanoyl-CoA  (cytosol)
   Genes: cbw:RR42_s3042

9. Enoyl-Coa Hydratase (C12:0), EC 4.2.1.17, 4.2.1.74
   (S)-3-Hydroxydodecanoyl-CoA <=> (2E)-Dodecenoyl-CoA + H2O  (cytosol)
   Genes: cuq:Cul210931_0734 or cun:Cul210932_0688 or dex:HWD60_13890

10. 3-Hydroxyacyl-Coa Dehydrogenase (C6:0), EC 1.1.1.211, 1.1.1.35
   3-Oxohexanoyl-CoA + NADH + H+ <=> NAD + (S)-Hydroxyhexanoyl-CoA  (cytosol)
   Genes: cbw:RR42_s3042

11. Enoyl-Coa Hydratase (C6:0), EC 4.2.1.-, 4.2.1.17, 4.2.1.74
   (S)-Hydroxyhexanoyl-CoA <=> (2E)-Hexenoyl-CoA + H2O  (cytosol)
   Genes: cuq:Cul210931_0734 or cun:Cul210932_0688 or dex:HWD60_13890

12. 3-Hydroxyacyl-Coa Dehydrogenase (C14:0), EC 1.1.1.211, 1.1.1.35
   3-Oxotetradecanoyl-CoA + NADH + H+ <=> NAD + (S)-3-Hydroxytetradecanoyl-CoA  (cytosol)
   Genes: cbw:RR42_s3042

13. Enoyl-Coa Hydratase (C14:0), EC 4.2.1.17, 4.2.1.74
   (S)-3-Hydroxytetradecanoyl-CoA <=> (2E)-Tetradecenoyl-CoA + H2O  (cytosol)
   Genes: cuq:Cul210931_0734 or cun:Cul210932_0688 or dex:HWD60_13890

Subsystem: Fatty acid elongation